A KEGG organism pathway
Organism: Utexia brackfieldae (Prokaryotes > Bacteria > other Gammaproteobacteria > Utexia)
Derived from the reference map by orthology, which does not show that the pathway is active here.
Only part of this genome's gene assignments is listed here.

## Reaction sequence 1 (genes listed for only part of it)
Step 1: Acetyl-[acyl-carrier protein] + Malonyl-[acyl-carrier protein] => Acetoacetyl-[acp]. Acetyl-[acyl-carrier protein] + Malonyl-[acyl-carrier protein] <=> Acetoacetyl-[acp] + CO2 + Acyl-carrier protein (R04355, EC 2.3.1.41). Catalysed by 3-oxoacyl-[acyl-carrier-protein] synthase I: fabB (RHO15_04970).
Step 2: Acetoacetyl-[acp] => (3R)-3-Hydroxybutanoyl-[acyl-carrier protein]. Reaction R04533.
Step 3: (3R)-3-Hydroxybutanoyl-[acyl-carrier protein] => But-2-enoyl-[acyl-carrier protein]. (3R)-3-Hydroxybutanoyl-[acyl-carrier protein] <=> But-2-enoyl-[acyl-carrier protein] + H2O (R04428, EC 4.2.1.59). Catalysed by 3-hydroxyacyl-[acyl-carrier protein] dehydratase / trans-2-decenoyl-[acyl-carrier protein] isomerase: fabA (RHO15_05445); 3-hydroxyacyl-[acyl-carrier-protein] dehydratase: fabZ (RHO15_01655).
Step 4: But-2-enoyl-[acyl-carrier protein] => Butyryl-[acp]. Butyryl-[acp] + NAD+ <=> But-2-enoyl-[acyl-carrier protein] + NADH + H+ (R04429, EC 1.3.1.9). Catalysed by enoyl-[acyl-carrier protein] reductase I: fabI (RHO15_02835). Alternatively: Butyryl-[acp] + NADP+ <=> But-2-enoyl-[acyl-carrier protein] + NADPH + H+ (R04430, EC 1.3.1.10). Catalysed by enoyl-[acyl-carrier protein] reductase I: fabI.
Step 5: Butyryl-[acp] + Malonyl-[acyl-carrier protein] => 3-Oxohexanoyl-[acp]. Butyryl-[acp] + Malonyl-[acyl-carrier protein] <=> 3-Oxohexanoyl-[acp] + CO2 + Acyl-carrier protein (R04952, EC 2.3.1.41). Catalysed by 3-oxoacyl-[acyl-carrier-protein] synthase I: fabB.
Step 6: 3-Oxohexanoyl-[acp] => (3R)-3-Hydroxyhexanoyl-[acyl-carrier protein]. Reaction R04953.
Step 7: (3R)-3-Hydroxyhexanoyl-[acyl-carrier protein] => trans-Hex-2-enoyl-[acp]. (3R)-3-Hydroxyhexanoyl-[acyl-carrier protein] <=> trans-Hex-2-enoyl-[acp] + H2O (R04954, EC 4.2.1.59). Catalysed by 3-hydroxyacyl-[acyl-carrier protein] dehydratase / trans-2-decenoyl-[acyl-carrier protein] isomerase: fabA; 3-hydroxyacyl-[acyl-carrier-protein] dehydratase: fabZ.
Step 8: trans-Hex-2-enoyl-[acp] => Hexanoyl-[acp]. Hexanoyl-[acp] + NAD+ <=> trans-Hex-2-enoyl-[acp] + NADH + H+ (R04955, EC 1.3.1.9). Catalysed by enoyl-[acyl-carrier protein] reductase I: fabI. Alternatively: Hexanoyl-[acp] + NADP+ <=> trans-Hex-2-enoyl-[acp] + NADPH + H+ (R04956, EC 1.3.1.10). Catalysed by enoyl-[acyl-carrier protein] reductase I: fabI.
Step 9: Hexanoyl-[acp] + Malonyl-[acyl-carrier protein] => 3-Oxooctanoyl-[acp]. Hexanoyl-[acp] + Malonyl-[acyl-carrier protein] <=> 3-Oxooctanoyl-[acp] + CO2 + Acyl-carrier protein (R04957, EC 2.3.1.41). Catalysed by 3-oxoacyl-[acyl-carrier-protein] synthase I: fabB.
Step 10: 3-Oxooctanoyl-[acp] => (3R)-3-Hydroxyoctanoyl-[acyl-carrier protein]. Reaction R04536.
Step 11: (3R)-3-Hydroxyoctanoyl-[acyl-carrier protein] => trans-Oct-2-enoyl-[acp]. (3R)-3-Hydroxyoctanoyl-[acyl-carrier protein] <=> trans-Oct-2-enoyl-[acp] + H2O (R04537, EC 4.2.1.59). Catalysed by 3-hydroxyacyl-[acyl-carrier protein] dehydratase / trans-2-decenoyl-[acyl-carrier protein] isomerase: fabA; 3-hydroxyacyl-[acyl-carrier-protein] dehydratase: fabZ.
Step 12: trans-Oct-2-enoyl-[acp] => Octanoyl-[acp]. Octanoyl-[acp] + NAD+ <=> trans-Oct-2-enoyl-[acp] + NADH + H+ (R04958, EC 1.3.1.9). Catalysed by enoyl-[acyl-carrier protein] reductase I: fabI. Alternatively: Octanoyl-[acp] + NADP+ <=> trans-Oct-2-enoyl-[acp] + NADPH + H+ (R04959, EC 1.3.1.10). Catalysed by enoyl-[acyl-carrier protein] reductase I: fabI.
Step 13: Octanoyl-[acp] + Malonyl-[acyl-carrier protein] => 3-Oxodecanoyl-[acp]. Octanoyl-[acp] + Malonyl-[acyl-carrier protein] <=> 3-Oxodecanoyl-[acp] + CO2 + Acyl-carrier protein (R04960, EC 2.3.1.41). Catalysed by 3-oxoacyl-[acyl-carrier-protein] synthase I: fabB.
Step 14: 3-Oxodecanoyl-[acp] => (3R)-3-Hydroxydecanoyl-[acyl-carrier protein]. Reaction R04534.
Step 15: (3R)-3-Hydroxydecanoyl-[acyl-carrier protein] => trans-Dec-2-enoyl-[acp]. (3R)-3-Hydroxydecanoyl-[acyl-carrier protein] <=> trans-Dec-2-enoyl-[acp] + H2O (R04535, EC 4.2.1.59). Catalysed by 3-hydroxyacyl-[acyl-carrier protein] dehydratase / trans-2-decenoyl-[acyl-carrier protein] isomerase: fabA; 3-hydroxyacyl-[acyl-carrier-protein] dehydratase: fabZ.
Step 16: trans-Dec-2-enoyl-[acp] => Decanoyl-[acp]. Decanoyl-[acp] + NAD+ <=> trans-Dec-2-enoyl-[acp] + NADH + H+ (R04961, EC 1.3.1.9). Catalysed by enoyl-[acyl-carrier protein] reductase I: fabI. Alternatively: Decanoyl-[acp] + NADP+ <=> trans-Dec-2-enoyl-[acp] + NADPH + H+ (R04962, EC 1.3.1.10). Catalysed by enoyl-[acyl-carrier protein] reductase I: fabI.
Step 17: Decanoyl-[acp] + Malonyl-[acyl-carrier protein] => 3-Oxododecanoyl-[acp]. Decanoyl-[acp] + Malonyl-[acyl-carrier protein] <=> 3-Oxododecanoyl-[acp] + CO2 + Acyl-carrier protein (R04963, EC 2.3.1.41). Catalysed by 3-oxoacyl-[acyl-carrier-protein] synthase I: fabB.
Step 18: 3-Oxododecanoyl-[acp] => (3R)-3-Hydroxydodecanoyl-[acyl-carrier protein]. Reaction R04964.
Step 19: (3R)-3-Hydroxydodecanoyl-[acyl-carrier protein] => trans-Dodec-2-enoyl-[acp]. (3R)-3-Hydroxydodecanoyl-[acyl-carrier protein] <=> trans-Dodec-2-enoyl-[acp] + H2O (R04965, EC 4.2.1.59). Catalysed by 3-hydroxyacyl-[acyl-carrier protein] dehydratase / trans-2-decenoyl-[acyl-carrier protein] isomerase: fabA; 3-hydroxyacyl-[acyl-carrier-protein] dehydratase: fabZ.
Step 20: trans-Dodec-2-enoyl-[acp] => Dodecanoyl-[acyl-carrier protein]. Dodecanoyl-[acyl-carrier protein] + NAD+ <=> trans-Dodec-2-enoyl-[acp] + NADH + H+ (R04724, EC 1.3.1.9). Catalysed by enoyl-[acyl-carrier protein] reductase I: fabI. Alternatively: Dodecanoyl-[acyl-carrier protein] + NADP+ <=> trans-Dodec-2-enoyl-[acp] + NADPH + H+ (R04725, EC 1.3.1.10). Catalysed by enoyl-[acyl-carrier protein] reductase I: fabI.
Step 21: Dodecanoyl-[acyl-carrier protein] + Malonyl-[acyl-carrier protein] => 3-Oxotetradecanoyl-[acp]. Dodecanoyl-[acyl-carrier protein] + Malonyl-[acyl-carrier protein] <=> 3-Oxotetradecanoyl-[acp] + CO2 + Acyl-carrier protein (R04726, EC 2.3.1.41). Catalysed by 3-oxoacyl-[acyl-carrier-protein] synthase I: fabB.
Step 22: 3-Oxotetradecanoyl-[acp] => (3R)-3-Hydroxytetradecanoyl-[acyl-carrier protein]. Reaction R04566.
Step 23: (3R)-3-Hydroxytetradecanoyl-[acyl-carrier protein] => trans-Tetradec-2-enoyl-[acp]. (3R)-3-Hydroxytetradecanoyl-[acyl-carrier protein] <=> trans-Tetradec-2-enoyl-[acp] + H2O (R04568, EC 4.2.1.59). Catalysed by 3-hydroxyacyl-[acyl-carrier protein] dehydratase / trans-2-decenoyl-[acyl-carrier protein] isomerase: fabA; 3-hydroxyacyl-[acyl-carrier-protein] dehydratase: fabZ.
Step 24: trans-Tetradec-2-enoyl-[acp] => Tetradecanoyl-[acp]. Tetradecanoyl-[acp] + NAD+ <=> trans-Tetradec-2-enoyl-[acp] + NADH + H+ (R04966, EC 1.3.1.9). Catalysed by enoyl-[acyl-carrier protein] reductase I: fabI. Alternatively: Tetradecanoyl-[acp] + NADP+ <=> trans-Tetradec-2-enoyl-[acp] + NADPH + H+ (R04967, EC 1.3.1.10). Catalysed by enoyl-[acyl-carrier protein] reductase I: fabI.
Step 25: Tetradecanoyl-[acp] + Malonyl-[acyl-carrier protein] => 3-Oxohexadecanoyl-[acp]. Tetradecanoyl-[acp] + Malonyl-[acyl-carrier protein] <=> 3-Oxohexadecanoyl-[acp] + CO2 + Acyl-carrier protein (R04968, EC 2.3.1.41). Catalysed by 3-oxoacyl-[acyl-carrier-protein] synthase I: fabB.
Step 26: 3-Oxohexadecanoyl-[acp] => (3R)-3-Hydroxypalmitoyl-[acyl-carrier protein]. Reaction R04543.
Step 27: (3R)-3-Hydroxypalmitoyl-[acyl-carrier protein] => trans-Hexadec-2-enoyl-[acp]. (3R)-3-Hydroxypalmitoyl-[acyl-carrier protein] <=> trans-Hexadec-2-enoyl-[acp] + H2O (R04544, EC 4.2.1.59). Catalysed by 3-hydroxyacyl-[acyl-carrier protein] dehydratase / trans-2-decenoyl-[acyl-carrier protein] isomerase: fabA; 3-hydroxyacyl-[acyl-carrier-protein] dehydratase: fabZ.
Step 28: trans-Hexadec-2-enoyl-[acp] => Hexadecanoyl-[acp]. Hexadecanoyl-[acp] + NAD+ <=> trans-Hexadec-2-enoyl-[acp] + NADH + H+ (R04969, EC 1.3.1.9). Catalysed by enoyl-[acyl-carrier protein] reductase I: fabI. Alternatively: Hexadecanoyl-[acp] + NADP+ <=> trans-Hexadec-2-enoyl-[acp] + NADPH + H+ (R04970, EC 1.3.1.10). Catalysed by enoyl-[acyl-carrier protein] reductase I: fabI.

## Further reactions
Acetyl-CoA => Malonyl-CoA. ATP + Acetyl-CoA + HCO3- <=> ADP + Orthophosphate + Malonyl-CoA (R00742, EC 6.4.1.2). Catalysed by acetyl-CoA carboxylase, biotin carboxylase subunit: accC (RHO15_00465); acetyl-CoA carboxylase carboxyl transferase subunit beta: accD (RHO15_01865); acetyl-CoA carboxylase biotin carboxyl carrier protein: accB (RHO15_00460).
Malonyl-CoA => Malonyl-[acyl-carrier protein]. Malonyl-CoA + Acyl-carrier protein <=> CoA + Malonyl-[acyl-carrier protein] (R01626, EC 2.3.1.39). Catalysed by [acyl-carrier-protein] S-malonyltransferase: fabD (RHO15_03700).
Hexadecanoyl-[acp] => 3-Oxostearoyl-[acp]. Hexadecanoyl-[acp] + Malonyl-[acyl-carrier protein] <=> 3-Oxostearoyl-[acp] + Acyl-carrier protein + CO2 (R07762, EC 2.3.1.41). Catalysed by 3-oxoacyl-[acyl-carrier-protein] synthase I: fabB.
(3R)-3-Hydroxyoctadecanoyl-[acyl-carrier protein] => (2E)-Octadecenoyl-[acp]. (3R)-3-Hydroxyoctadecanoyl-[acyl-carrier protein] <=> (2E)-Octadecenoyl-[acp] + H2O (R07764, EC 2.3.1.-, 4.2.1.-). Catalysed by 3-hydroxyacyl-[acyl-carrier-protein] dehydratase: fabZ.
(2E)-Octadecenoyl-[acp] => Octadecanoyl-[acyl-carrier protein]. (2E)-Octadecenoyl-[acp] + NADH + H+ <=> Octadecanoyl-[acyl-carrier protein] + NAD+ (R07765, EC 1.3.1.9). Catalysed by enoyl-[acyl-carrier protein] reductase I: fabI.

The pathway described above: Fatty acid metabolism - Utexia brackfieldae
KEGG pathway ubr01212
Class: Pathway map

## Modules complete in this genome
Fatty acid biosynthesis, elongation (M00083)
